bin9.mdl (vicru93/Community-scale-metabolic-modelling-in-AD): Glycolysis / Gluconeogenesis
Organism: an organism or community that the file does not name
13 reactions and 27 genes.
The model file names no subsystems; reactions are grouped by the subsystem or pathway that their identifiers have in BiGG, VMH, KEGG or MetaCyc, so a group may be only a fragment of its pathway.

reaction | equation | compartment | EC | gene rule | PMID
rxn00781_c0: D-Glyceraldehyde-3-phosphate:NAD+ oxidoreductase(phosphorylating) | NAD + Phosphate + Glyceraldehyde3-phosphate <=> NADH + H+ + 1,3-Bisphospho-D-glycerate | cytosol | 1.2.1.12, 1.2.1.59 | Bifidobacterium_thermacidophilum.CDS.202 and Bifidobacterium_thermacidophilum.CDS.202_mRNA | -
rxn01100_c0: ATP:3-phospho-D-glycerate 1-phosphotransferase | ATP + 3-Phosphoglycerate <=> ADP + 1,3-Bisphospho-D-glycerate | cytosol | 2.7.2.3 | Bifidobacterium_thermacidophilum.CDS.282 and Bifidobacterium_thermacidophilum.CDS.282_mRNA | -
rxn01103_c0: 3-Phospho-D-glyceroyl phosphate phosphohydrolase | H2O + 1,3-Bisphospho-D-glycerate => Phosphate + H+ + 3-Phosphoglycerate | cytosol | 3.6.1.7 | Bifidobacterium_thermacidophilum.CDS.1144 and Bifidobacterium_thermacidophilum.CDS.1144_mRNA | -
rxn01106_c0: 2-Phospho-D-glycerate 2,3-phosphomutase | 2-Phospho-D-glycerate <=> 3-Phosphoglycerate | cytosol | 5.4.2.11, 5.4.2.1, 5.4.2.12 | (Bifidobacterium_thermacidophilum.CDS.1350_mRNA and Bifidobacterium_thermacidophilum.CDS.1350) or Bifidobacterium_thermacidophilum.CDS.1350 | -
rxn00499_c0: (S)-Lactate:NAD+ oxidoreductase | NAD + L-Lactate <=> NADH + Pyruvate + H+ | cytosol | 1.1.1.27 | Bifidobacterium_thermacidophilum.CDS.1834_mRNA and Bifidobacterium_thermacidophilum.CDS.1834 | -
rxn00011_c0: pyruvate:thiamin diphosphate acetaldehydetransferase (decarboxylating) | Pyruvate + TPP + H+ => CO2 + 2-Hydroxyethyl-ThPP | cytosol | 4.1.1.1, 1.2.4.1, 2.2.1.6 | (Bifidobacterium_thermacidophilum.CDS.336 and Bifidobacterium_thermacidophilum.CDS.336_mRNA) or (Bifidobacterium_thermacidophilum.CDS.337 and Bifidobacterium_thermacidophilum.CDS.337_mRNA) | -
rxn00747_c0: D-glyceraldehyde-3-phosphate aldose-ketose-isomerase | Glyceraldehyde3-phosphate <=> Glycerone-phosphate | cytosol | 5.3.1.1 | Bifidobacterium_thermacidophilum.CDS.281 and Bifidobacterium_thermacidophilum.CDS.281_mRNA | -
rxn00543_c0: Ethanol:NAD+ oxidoreductase | NAD + Ethanol <=> NADH + H+ + Acetaldehyde | cytosol | 1.1.1.71, 1.1.1.1 | Bifidobacterium_thermacidophilum.CDS.624 | -
rxn00459_c0: 2-phospho-D-glycerate hydro-lyase (phosphoenolpyruvate-forming) | 2-Phospho-D-glycerate <=> H2O + Phosphoenolpyruvate | cytosol | 4.2.1.11 | Bifidobacterium_thermacidophilum.CDS.1702 and Bifidobacterium_thermacidophilum.CDS.1702_mRNA | -
rxn00148_c0: ATP:pyruvate 2-O-phosphotransferase | ADP + Phosphoenolpyruvate + H+ => ATP + Pyruvate | cytosol | 2.7.1.40 | Bifidobacterium_thermacidophilum.CDS.1397 and Bifidobacterium_thermacidophilum.CDS.1397_mRNA | -
rxn00704_c0: alpha-D-Glucose 1-phosphate 1,6-phosphomutase | Glucose-1-phosphate <=> D-glucose-6-phosphate | cytosol | 5.4.2.2, 5.4.2.5 | Bifidobacterium_thermacidophilum.CDS.1415 and Bifidobacterium_thermacidophilum.CDS.1882_mRNA and Bifidobacterium_thermacidophilum.CDS.1415_mRNA and Bifidobacterium_thermacidophilum.CDS.1882 | -
rxn00558_c0: D-glucose-6-phosphate aldose-ketose-isomerase | D-glucose-6-phosphate <=> D-fructose-6-phosphate | cytosol | 5.3.1.9 | Bifidobacterium_thermacidophilum.CDS.357_mRNA and Bifidobacterium_thermacidophilum.CDS.357 | -
rxn20583_c0: phosphoglucose mutase | Glucose-1-phosphate <=> 6-O-phosphonato-alpha-D-glucopyranose | cytosol | 5.4.2.2 | Bifidobacterium_thermacidophilum.CDS.1415 and Bifidobacterium_thermacidophilum.CDS.1882_mRNA and Bifidobacterium_thermacidophilum.CDS.1415_mRNA and Bifidobacterium_thermacidophilum.CDS.1882 | -

Genes: Bifidobacterium_thermacidophilum.CDS.1397, Bifidobacterium_thermacidophilum.CDS.1397_mRNA, Bifidobacterium_thermacidophilum.CDS.202, Bifidobacterium_thermacidophilum.CDS.202_mRNA, Bifidobacterium_thermacidophilum.CDS.1834_mRNA, Bifidobacterium_thermacidophilum.CDS.1834, Bifidobacterium_thermacidophilum.CDS.281, Bifidobacterium_thermacidophilum.CDS.281_mRNA, Bifidobacterium_thermacidophilum.CDS.282, Bifidobacterium_thermacidophilum.CDS.282_mRNA, Bifidobacterium_thermacidophilum.CDS.1350_mRNA, Bifidobacterium_thermacidophilum.CDS.1350, Bifidobacterium_thermacidophilum.CDS.1144, Bifidobacterium_thermacidophilum.CDS.1144_mRNA, Bifidobacterium_thermacidophilum.CDS.624, Bifidobacterium_thermacidophilum.CDS.336, Bifidobacterium_thermacidophilum.CDS.336_mRNA, Bifidobacterium_thermacidophilum.CDS.337, Bifidobacterium_thermacidophilum.CDS.337_mRNA, Bifidobacterium_thermacidophilum.CDS.1702, Bifidobacterium_thermacidophilum.CDS.1702_mRNA, Bifidobacterium_thermacidophilum.CDS.1415, Bifidobacterium_thermacidophilum.CDS.1882_mRNA, Bifidobacterium_thermacidophilum.CDS.1415_mRNA, Bifidobacterium_thermacidophilum.CDS.1882, Bifidobacterium_thermacidophilum.CDS.357_mRNA, Bifidobacterium_thermacidophilum.CDS.357